One subsystem of bin_151 (msysbio/microbetag), a genome-scale metabolic model of an organism or community that the file does not name: 4 reactions and 4 genes.
The model file names no subsystems; reactions are grouped by the subsystem or pathway that their identifiers have in BiGG, VMH, KEGG or MetaCyc, so a group may be only a fragment of its pathway.

reaction | equation | compartment | EC | gene rule | PMID
2-dehydro-3-deoxy-phosphogluconate aldolase | 4 Hydroxy 2 oxoglutarate <-> Glyoxylate + Pyruvate | cytosol | 4.1.3.16, 4.1.3.42 | c_000000072017_5 or c_000000300701_4 | -
Serine-glyoxilate aminotransferase | Glyoxylate + L-Serine <-> Glycine + Hydroxypyruvate | cytosol | 2.6.1.45 | - | -
Glycolate oxidase | Glycolate + O2 -> Glyoxylate + Hydrogen peroxide | cytosol | 1.1.3.15 | c_000000098716_2 | -
(3R)-3-Hydroxybutanoyl-CoA hydro-lyase | (R)-3-Hydroxybutyryl-CoA <-> Crotonoyl-CoA + H2O | cytosol | 4.2.1.55 | c_000000155872_2 | -

Subsystem: Glyoxylate and dicarboxylate metabolism